Reactions with no subsystem in Saccharomyces cerevisiae S288C (part 65 of 132)
Subsystem of modelSCE_Insulin (edkerk/pcSecYeastSpecies), a genome-scale metabolic model of Saccharomyces cerevisiae S288C. It holds 21258 reactions and 874 genes.

12373. PGP phosphatase (1-16:1, 2-18:1), mitochondrial membrane (r_2547)
   3-(3-sn-phosphatidyl)-sn-glycerol 1-phosphate (1-16:1, 2-18:1) + H2O → phosphate + phosphatidylglycerol (1-16:1, 2-18:1)  (mitochondrial membrane)
   Genes: GEP4 [YHR100C]

12374. CL synthase (1-16:0, 2-16:1, 3-16:1, 4-18:1), mitochondrial membrane (r_2553)
   CDP-diacylglycerol (1-16:0, 2-16:1) + phosphatidylglycerol (1-16:1, 2-18:1) → H+ + CMP + cardiolipin (1-16:0, 2-16:1, 3-16:1, 4-18:1)  (mitochondrial membrane)
   Genes: CRD1 [YDL142C]

12375. CL (1-16:0, 2-16:1, 3-16:1, 4-18:1) phospholipase (1-position), mitochondrial membrane (r_2589)
   H2O + cardiolipin (1-16:0, 2-16:1, 3-16:1, 4-18:1) → H+ + palmitate + monolysocardiolipin (2-16:1, 3-16:1, 4-18:1)  (mitochondrial membrane)
   Genes: CLD1 [YGR110W]

12376. MLCL (2-16:1, 3-16:1, 4-18:1):PC (1-16:0, 2-16:1) acyltransferase, mitochondrial membrane (r_2660_fwd)
   monolysocardiolipin (2-16:1, 3-16:1, 4-18:1) + phosphatidylcholine (1-16:0, 2-16:1) → cardiolipin (1-16:1, 2-16:1, 3-16:1, 4-18:1) + 1-acylglycerophosphocholine (16:0)  (mitochondrial membrane)
   Genes: TAZ1 [YPR140W]

12377. MLCL (2-16:1, 3-16:1, 4-18:1):PC (1-16:0, 2-16:1) acyltransferase, mitochondrial membrane (r_2660_rvs)
   cardiolipin (1-16:1, 2-16:1, 3-16:1, 4-18:1) + 1-acylglycerophosphocholine (16:0) → monolysocardiolipin (2-16:1, 3-16:1, 4-18:1) + phosphatidylcholine (1-16:0, 2-16:1)  (mitochondrial membrane)
   Genes: TAZ1 [YPR140W]

12378. MLCL (2-16:1, 3-16:1, 4-18:1):PC (1-16:1, 2-16:1) acyltransferase, mitochondrial membrane (r_2661_fwd)
   monolysocardiolipin (2-16:1, 3-16:1, 4-18:1) + phosphatidylcholine (1-16:1, 2-16:1) → cardiolipin (1-16:1, 2-16:1, 3-16:1, 4-18:1) + 1-acylglycerophosphocholine (16:1)  (mitochondrial membrane)
   Genes: TAZ1 [YPR140W]

12379. MLCL (2-16:1, 3-16:1, 4-18:1):PC (1-16:1, 2-16:1) acyltransferase, mitochondrial membrane (r_2661_rvs)
   cardiolipin (1-16:1, 2-16:1, 3-16:1, 4-18:1) + 1-acylglycerophosphocholine (16:1) → monolysocardiolipin (2-16:1, 3-16:1, 4-18:1) + phosphatidylcholine (1-16:1, 2-16:1)  (mitochondrial membrane)
   Genes: TAZ1 [YPR140W]

12380. MLCL (2-16:1, 3-16:1, 4-18:1):PC (1-18:0, 2-16:1) acyltransferase, mitochondrial membrane (r_2662_fwd)
   monolysocardiolipin (2-16:1, 3-16:1, 4-18:1) + phosphatidylcholine (1-18:0, 2-16:1) → cardiolipin (1-16:1, 2-16:1, 3-16:1, 4-18:1) + 1-acylglycerophosphocholine (18:0)  (mitochondrial membrane)
   Genes: TAZ1 [YPR140W]

12381. MLCL (2-16:1, 3-16:1, 4-18:1):PC (1-18:0, 2-16:1) acyltransferase, mitochondrial membrane (r_2662_rvs)
   cardiolipin (1-16:1, 2-16:1, 3-16:1, 4-18:1) + 1-acylglycerophosphocholine (18:0) → monolysocardiolipin (2-16:1, 3-16:1, 4-18:1) + phosphatidylcholine (1-18:0, 2-16:1)  (mitochondrial membrane)
   Genes: TAZ1 [YPR140W]

12382. MLCL (2-16:1, 3-16:1, 4-18:1):PC (1-18:1, 2-16:1) acyltransferase, mitochondrial membrane (r_2663_fwd)
   monolysocardiolipin (2-16:1, 3-16:1, 4-18:1) + phosphatidylcholine (1-18:1, 2-16:1) → cardiolipin (1-16:1, 2-16:1, 3-16:1, 4-18:1) + 1-acylglycerophosphocholine (18:1)  (mitochondrial membrane)
   Genes: TAZ1 [YPR140W]

12383. MLCL (2-16:1, 3-16:1, 4-18:1):PC (1-18:1, 2-16:1) acyltransferase, mitochondrial membrane (r_2663_rvs)
   cardiolipin (1-16:1, 2-16:1, 3-16:1, 4-18:1) + 1-acylglycerophosphocholine (18:1) → monolysocardiolipin (2-16:1, 3-16:1, 4-18:1) + phosphatidylcholine (1-18:1, 2-16:1)  (mitochondrial membrane)
   Genes: TAZ1 [YPR140W]

12384. MLCL (2-16:1, 3-16:1, 4-18:1):PC (1-16:0, 2-18:1) acyltransferase, mitochondrial membrane (r_2664_fwd)
   monolysocardiolipin (2-16:1, 3-16:1, 4-18:1) + phosphatidylcholine (1-16:0, 2-18:1) → cardiolipin (1-18:1, 2-16:1, 3-16:1, 4-18:1) + 1-acylglycerophosphocholine (16:0)  (mitochondrial membrane)
   Genes: TAZ1 [YPR140W]

12385. MLCL (2-16:1, 3-16:1, 4-18:1):PC (1-16:0, 2-18:1) acyltransferase, mitochondrial membrane (r_2664_rvs)
   cardiolipin (1-18:1, 2-16:1, 3-16:1, 4-18:1) + 1-acylglycerophosphocholine (16:0) → monolysocardiolipin (2-16:1, 3-16:1, 4-18:1) + phosphatidylcholine (1-16:0, 2-18:1)  (mitochondrial membrane)
   Genes: TAZ1 [YPR140W]

12386. MLCL (2-16:1, 3-16:1, 4-18:1):PC (1-16:1, 2-18:1) acyltransferase, mitochondrial membrane (r_2665_fwd)
   monolysocardiolipin (2-16:1, 3-16:1, 4-18:1) + phosphatidylcholine (1-16:1, 2-18:1) → cardiolipin (1-18:1, 2-16:1, 3-16:1, 4-18:1) + 1-acylglycerophosphocholine (16:1)  (mitochondrial membrane)
   Genes: TAZ1 [YPR140W]

12387. MLCL (2-16:1, 3-16:1, 4-18:1):PC (1-16:1, 2-18:1) acyltransferase, mitochondrial membrane (r_2665_rvs)
   cardiolipin (1-18:1, 2-16:1, 3-16:1, 4-18:1) + 1-acylglycerophosphocholine (16:1) → monolysocardiolipin (2-16:1, 3-16:1, 4-18:1) + phosphatidylcholine (1-16:1, 2-18:1)  (mitochondrial membrane)
   Genes: TAZ1 [YPR140W]

12388. MLCL (2-16:1, 3-16:1, 4-18:1):PC (1-18:0, 2-18:1) acyltransferase, mitochondrial membrane (r_2666_fwd)
   monolysocardiolipin (2-16:1, 3-16:1, 4-18:1) + phosphatidylcholine (1-18:0, 2-18:1) → cardiolipin (1-18:1, 2-16:1, 3-16:1, 4-18:1) + 1-acylglycerophosphocholine (18:0)  (mitochondrial membrane)
   Genes: TAZ1 [YPR140W]

12389. MLCL (2-16:1, 3-16:1, 4-18:1):PC (1-18:0, 2-18:1) acyltransferase, mitochondrial membrane (r_2666_rvs)
   cardiolipin (1-18:1, 2-16:1, 3-16:1, 4-18:1) + 1-acylglycerophosphocholine (18:0) → monolysocardiolipin (2-16:1, 3-16:1, 4-18:1) + phosphatidylcholine (1-18:0, 2-18:1)  (mitochondrial membrane)
   Genes: TAZ1 [YPR140W]

12390. MLCL (2-16:1, 3-16:1, 4-18:1):PC (1-18:1, 2-18:1) acyltransferase, mitochondrial membrane (r_2667_fwd)
   monolysocardiolipin (2-16:1, 3-16:1, 4-18:1) + phosphatidylcholine (1-18:1, 2-18:1) → cardiolipin (1-18:1, 2-16:1, 3-16:1, 4-18:1) + 1-acylglycerophosphocholine (18:1)  (mitochondrial membrane)
   Genes: TAZ1 [YPR140W]

12391. MLCL (2-16:1, 3-16:1, 4-18:1):PC (1-18:1, 2-18:1) acyltransferase, mitochondrial membrane (r_2667_rvs)
   cardiolipin (1-18:1, 2-16:1, 3-16:1, 4-18:1) + 1-acylglycerophosphocholine (18:1) → monolysocardiolipin (2-16:1, 3-16:1, 4-18:1) + phosphatidylcholine (1-18:1, 2-18:1)  (mitochondrial membrane)
   Genes: TAZ1 [YPR140W]

12392. MLCL (2-16:1, 3-16:0, 4-16:1):PC (1-18:1, 2-18:1) acyltransferase, mitochondrial membrane (r_2627_fwd)
   monolysocardiolipin (2-16:1, 3-16:0, 4-16:1) + phosphatidylcholine (1-18:1, 2-18:1) → cardiolipin (1-18:1, 2-16:1, 3-16:0, 4-16:1) + 1-acylglycerophosphocholine (18:1)  (mitochondrial membrane)
   Genes: TAZ1 [YPR140W]

12393. CL (1-18:1, 2-16:1, 3-16:0, 4-16:1) phospholipase (3-position), mitochondrial membrane (r_2611)
   H2O + cardiolipin (1-18:1, 2-16:1, 3-16:0, 4-16:1) → H+ + palmitate + monolysocardiolipin (1-18:1, 2-16:1, 4-16:1)  (mitochondrial membrane)
   Genes: CLD1 [YGR110W]

12394. MLCL (1-18:1, 2-16:1, 4-16:1):PC (1-16:0, 2-16:1) acyltransferase, mitochondrial membrane (r_2764_fwd)
   monolysocardiolipin (1-18:1, 2-16:1, 4-16:1) + phosphatidylcholine (1-16:0, 2-16:1) → cardiolipin (1-18:1, 2-16:1, 3-16:1, 4-16:1) + 1-acylglycerophosphocholine (16:0)  (mitochondrial membrane)
   Genes: TAZ1 [YPR140W]

12395. MLCL (2-16:1, 3-16:1, 4-16:1):PC (1-16:0, 2-18:1) acyltransferase, mitochondrial membrane (r_2632_rvs)
   cardiolipin (1-18:1, 2-16:1, 3-16:1, 4-16:1) + 1-acylglycerophosphocholine (16:0) → monolysocardiolipin (2-16:1, 3-16:1, 4-16:1) + phosphatidylcholine (1-16:0, 2-18:1)  (mitochondrial membrane)
   Genes: TAZ1 [YPR140W]

12396. MLCL (2-16:1, 3-16:1, 4-16:1):PC (1-16:0, 2-16:1) acyltransferase, mitochondrial membrane (r_2628_fwd)
   monolysocardiolipin (2-16:1, 3-16:1, 4-16:1) + phosphatidylcholine (1-16:0, 2-16:1) → cardiolipin (1-16:1, 2-16:1, 3-16:1, 4-16:1) + 1-acylglycerophosphocholine (16:0)  (mitochondrial membrane)
   Genes: TAZ1 [YPR140W]

12397. MLCL (2-16:1, 3-16:1, 4-16:1):PC (1-16:0, 2-16:1) acyltransferase, mitochondrial membrane (r_2628_rvs)
   cardiolipin (1-16:1, 2-16:1, 3-16:1, 4-16:1) + 1-acylglycerophosphocholine (16:0) → monolysocardiolipin (2-16:1, 3-16:1, 4-16:1) + phosphatidylcholine (1-16:0, 2-16:1)  (mitochondrial membrane)
   Genes: TAZ1 [YPR140W]

12398. MLCL (2-16:1, 3-16:1, 4-16:1):PC (1-16:1, 2-16:1) acyltransferase, mitochondrial membrane (r_2629_fwd)
   monolysocardiolipin (2-16:1, 3-16:1, 4-16:1) + phosphatidylcholine (1-16:1, 2-16:1) → cardiolipin (1-16:1, 2-16:1, 3-16:1, 4-16:1) + 1-acylglycerophosphocholine (16:1)  (mitochondrial membrane)
   Genes: TAZ1 [YPR140W]

12399. MLCL (2-16:1, 3-16:1, 4-16:1):PC (1-16:1, 2-16:1) acyltransferase, mitochondrial membrane (r_2629_rvs)
   cardiolipin (1-16:1, 2-16:1, 3-16:1, 4-16:1) + 1-acylglycerophosphocholine (16:1) → monolysocardiolipin (2-16:1, 3-16:1, 4-16:1) + phosphatidylcholine (1-16:1, 2-16:1)  (mitochondrial membrane)
   Genes: TAZ1 [YPR140W]

12400. MLCL (2-16:1, 3-16:1, 4-16:1):PC (1-18:0, 2-16:1) acyltransferase, mitochondrial membrane (r_2630_fwd)
   monolysocardiolipin (2-16:1, 3-16:1, 4-16:1) + phosphatidylcholine (1-18:0, 2-16:1) → cardiolipin (1-16:1, 2-16:1, 3-16:1, 4-16:1) + 1-acylglycerophosphocholine (18:0)  (mitochondrial membrane)
   Genes: TAZ1 [YPR140W]

12401. MLCL (2-16:1, 3-16:1, 4-16:1):PC (1-18:0, 2-16:1) acyltransferase, mitochondrial membrane (r_2630_rvs)
   cardiolipin (1-16:1, 2-16:1, 3-16:1, 4-16:1) + 1-acylglycerophosphocholine (18:0) → monolysocardiolipin (2-16:1, 3-16:1, 4-16:1) + phosphatidylcholine (1-18:0, 2-16:1)  (mitochondrial membrane)
   Genes: TAZ1 [YPR140W]

12402. MLCL (2-16:1, 3-16:1, 4-16:1):PC (1-18:1, 2-16:1) acyltransferase, mitochondrial membrane (r_2631_fwd)
   monolysocardiolipin (2-16:1, 3-16:1, 4-16:1) + phosphatidylcholine (1-18:1, 2-16:1) → cardiolipin (1-16:1, 2-16:1, 3-16:1, 4-16:1) + 1-acylglycerophosphocholine (18:1)  (mitochondrial membrane)
   Genes: TAZ1 [YPR140W]

12403. MLCL (2-16:1, 3-16:1, 4-16:1):PC (1-18:1, 2-16:1) acyltransferase, mitochondrial membrane (r_2631_rvs)
   cardiolipin (1-16:1, 2-16:1, 3-16:1, 4-16:1) + 1-acylglycerophosphocholine (18:1) → monolysocardiolipin (2-16:1, 3-16:1, 4-16:1) + phosphatidylcholine (1-18:1, 2-16:1)  (mitochondrial membrane)
   Genes: TAZ1 [YPR140W]

12404. MLCL (2-16:1, 3-16:1, 4-16:1):PC (1-16:0, 2-18:1) acyltransferase, mitochondrial membrane (r_2632_fwd)
   monolysocardiolipin (2-16:1, 3-16:1, 4-16:1) + phosphatidylcholine (1-16:0, 2-18:1) → cardiolipin (1-18:1, 2-16:1, 3-16:1, 4-16:1) + 1-acylglycerophosphocholine (16:0)  (mitochondrial membrane)
   Genes: TAZ1 [YPR140W]

12405. MLCL (2-16:1, 3-16:1, 4-16:1):PC (1-16:1, 2-18:1) acyltransferase, mitochondrial membrane (r_2633_rvs)
   cardiolipin (1-18:1, 2-16:1, 3-16:1, 4-16:1) + 1-acylglycerophosphocholine (16:1) → monolysocardiolipin (2-16:1, 3-16:1, 4-16:1) + phosphatidylcholine (1-16:1, 2-18:1)  (mitochondrial membrane)
   Genes: TAZ1 [YPR140W]

12406. MLCL (2-16:1, 3-16:1, 4-16:1):PC (1-16:1, 2-18:1) acyltransferase, mitochondrial membrane (r_2633_fwd)
   monolysocardiolipin (2-16:1, 3-16:1, 4-16:1) + phosphatidylcholine (1-16:1, 2-18:1) → cardiolipin (1-18:1, 2-16:1, 3-16:1, 4-16:1) + 1-acylglycerophosphocholine (16:1)  (mitochondrial membrane)
   Genes: TAZ1 [YPR140W]

12407. MLCL (2-16:1, 3-16:1, 4-16:1):PC (1-18:0, 2-18:1) acyltransferase, mitochondrial membrane (r_2634_rvs)
   cardiolipin (1-18:1, 2-16:1, 3-16:1, 4-16:1) + 1-acylglycerophosphocholine (18:0) → monolysocardiolipin (2-16:1, 3-16:1, 4-16:1) + phosphatidylcholine (1-18:0, 2-18:1)  (mitochondrial membrane)
   Genes: TAZ1 [YPR140W]

12408. MLCL (2-16:1, 3-16:1, 4-16:1):PC (1-18:0, 2-18:1) acyltransferase, mitochondrial membrane (r_2634_fwd)
   monolysocardiolipin (2-16:1, 3-16:1, 4-16:1) + phosphatidylcholine (1-18:0, 2-18:1) → cardiolipin (1-18:1, 2-16:1, 3-16:1, 4-16:1) + 1-acylglycerophosphocholine (18:0)  (mitochondrial membrane)
   Genes: TAZ1 [YPR140W]

12409. MLCL (2-16:1, 3-16:1, 4-16:1):PC (1-18:1, 2-18:1) acyltransferase, mitochondrial membrane (r_2635_rvs)
   cardiolipin (1-18:1, 2-16:1, 3-16:1, 4-16:1) + 1-acylglycerophosphocholine (18:1) → monolysocardiolipin (2-16:1, 3-16:1, 4-16:1) + phosphatidylcholine (1-18:1, 2-18:1)  (mitochondrial membrane)
   Genes: TAZ1 [YPR140W]

12410. MLCL (2-16:1, 3-16:1, 4-16:1):PC (1-18:1, 2-18:1) acyltransferase, mitochondrial membrane (r_2635_fwd)
   monolysocardiolipin (2-16:1, 3-16:1, 4-16:1) + phosphatidylcholine (1-18:1, 2-18:1) → cardiolipin (1-18:1, 2-16:1, 3-16:1, 4-16:1) + 1-acylglycerophosphocholine (18:1)  (mitochondrial membrane)
   Genes: TAZ1 [YPR140W]

12411. MLCL (1-18:1, 2-16:1, 4-16:1):PC (1-16:0, 2-16:1) acyltransferase, mitochondrial membrane (r_2764_rvs)
   cardiolipin (1-18:1, 2-16:1, 3-16:1, 4-16:1) + 1-acylglycerophosphocholine (16:0) → monolysocardiolipin (1-18:1, 2-16:1, 4-16:1) + phosphatidylcholine (1-16:0, 2-16:1)  (mitochondrial membrane)
   Genes: TAZ1 [YPR140W]

12412. MLCL (1-18:1, 2-16:1, 4-16:1):PC (1-16:1, 2-16:1) acyltransferase, mitochondrial membrane (r_2765_fwd)
   monolysocardiolipin (1-18:1, 2-16:1, 4-16:1) + phosphatidylcholine (1-16:1, 2-16:1) → cardiolipin (1-18:1, 2-16:1, 3-16:1, 4-16:1) + 1-acylglycerophosphocholine (16:1)  (mitochondrial membrane)
   Genes: TAZ1 [YPR140W]

12413. MLCL (1-18:1, 2-16:1, 4-16:1):PC (1-16:1, 2-16:1) acyltransferase, mitochondrial membrane (r_2765_rvs)
   cardiolipin (1-18:1, 2-16:1, 3-16:1, 4-16:1) + 1-acylglycerophosphocholine (16:1) → monolysocardiolipin (1-18:1, 2-16:1, 4-16:1) + phosphatidylcholine (1-16:1, 2-16:1)  (mitochondrial membrane)
   Genes: TAZ1 [YPR140W]

12414. MLCL (1-18:1, 2-16:1, 4-16:1):PC (1-18:0, 2-16:1) acyltransferase, mitochondrial membrane (r_2766_fwd)
   monolysocardiolipin (1-18:1, 2-16:1, 4-16:1) + phosphatidylcholine (1-18:0, 2-16:1) → cardiolipin (1-18:1, 2-16:1, 3-16:1, 4-16:1) + 1-acylglycerophosphocholine (18:0)  (mitochondrial membrane)
   Genes: TAZ1 [YPR140W]

12415. MLCL (1-18:1, 2-16:1, 4-16:1):PC (1-18:0, 2-16:1) acyltransferase, mitochondrial membrane (r_2766_rvs)
   cardiolipin (1-18:1, 2-16:1, 3-16:1, 4-16:1) + 1-acylglycerophosphocholine (18:0) → monolysocardiolipin (1-18:1, 2-16:1, 4-16:1) + phosphatidylcholine (1-18:0, 2-16:1)  (mitochondrial membrane)
   Genes: TAZ1 [YPR140W]

12416. MLCL (1-18:1, 2-16:1, 4-16:1):PC (1-18:1, 2-16:1) acyltransferase, mitochondrial membrane (r_2767_fwd)
   monolysocardiolipin (1-18:1, 2-16:1, 4-16:1) + phosphatidylcholine (1-18:1, 2-16:1) → cardiolipin (1-18:1, 2-16:1, 3-16:1, 4-16:1) + 1-acylglycerophosphocholine (18:1)  (mitochondrial membrane)
   Genes: TAZ1 [YPR140W]

12417. MLCL (1-18:1, 2-16:1, 4-16:1):PC (1-18:1, 2-16:1) acyltransferase, mitochondrial membrane (r_2767_rvs)
   cardiolipin (1-18:1, 2-16:1, 3-16:1, 4-16:1) + 1-acylglycerophosphocholine (18:1) → monolysocardiolipin (1-18:1, 2-16:1, 4-16:1) + phosphatidylcholine (1-18:1, 2-16:1)  (mitochondrial membrane)
   Genes: TAZ1 [YPR140W]

12418. MLCL (1-18:1, 2-16:1, 4-16:1):PC (1-16:0, 2-18:1) acyltransferase, mitochondrial membrane (r_2768_fwd)
   monolysocardiolipin (1-18:1, 2-16:1, 4-16:1) + phosphatidylcholine (1-16:0, 2-18:1) → cardiolipin (1-18:1, 2-16:1, 3-18:1, 4-16:1) + 1-acylglycerophosphocholine (16:0)  (mitochondrial membrane)
   Genes: TAZ1 [YPR140W]

12419. MLCL (2-16:1, 3-18:1, 4-16:1):PC (1-16:0, 2-18:1) acyltransferase, mitochondrial membrane (r_2648_rvs)
   cardiolipin (1-18:1, 2-16:1, 3-18:1, 4-16:1) + 1-acylglycerophosphocholine (16:0) → monolysocardiolipin (2-16:1, 3-18:1, 4-16:1) + phosphatidylcholine (1-16:0, 2-18:1)  (mitochondrial membrane)
   Genes: TAZ1 [YPR140W]

12420. MLCL (2-16:1, 3-18:1, 4-16:1):PC (1-16:0, 2-16:1) acyltransferase, mitochondrial membrane (r_2644_fwd)
   monolysocardiolipin (2-16:1, 3-18:1, 4-16:1) + phosphatidylcholine (1-16:0, 2-16:1) → cardiolipin (1-16:1, 2-16:1, 3-18:1, 4-16:1) + 1-acylglycerophosphocholine (16:0)  (mitochondrial membrane)
   Genes: TAZ1 [YPR140W]

12421. MLCL (2-16:1, 3-18:1, 4-16:1):PC (1-16:0, 2-16:1) acyltransferase, mitochondrial membrane (r_2644_rvs)
   cardiolipin (1-16:1, 2-16:1, 3-18:1, 4-16:1) + 1-acylglycerophosphocholine (16:0) → monolysocardiolipin (2-16:1, 3-18:1, 4-16:1) + phosphatidylcholine (1-16:0, 2-16:1)  (mitochondrial membrane)
   Genes: TAZ1 [YPR140W]

12422. MLCL (2-16:1, 3-18:1, 4-16:1):PC (1-16:1, 2-16:1) acyltransferase, mitochondrial membrane (r_2645_fwd)
   monolysocardiolipin (2-16:1, 3-18:1, 4-16:1) + phosphatidylcholine (1-16:1, 2-16:1) → cardiolipin (1-16:1, 2-16:1, 3-18:1, 4-16:1) + 1-acylglycerophosphocholine (16:1)  (mitochondrial membrane)
   Genes: TAZ1 [YPR140W]

12423. MLCL (2-16:1, 3-18:1, 4-16:1):PC (1-16:1, 2-16:1) acyltransferase, mitochondrial membrane (r_2645_rvs)
   cardiolipin (1-16:1, 2-16:1, 3-18:1, 4-16:1) + 1-acylglycerophosphocholine (16:1) → monolysocardiolipin (2-16:1, 3-18:1, 4-16:1) + phosphatidylcholine (1-16:1, 2-16:1)  (mitochondrial membrane)
   Genes: TAZ1 [YPR140W]

12424. MLCL (2-16:1, 3-18:1, 4-16:1):PC (1-18:0, 2-16:1) acyltransferase, mitochondrial membrane (r_2646_fwd)
   monolysocardiolipin (2-16:1, 3-18:1, 4-16:1) + phosphatidylcholine (1-18:0, 2-16:1) → cardiolipin (1-16:1, 2-16:1, 3-18:1, 4-16:1) + 1-acylglycerophosphocholine (18:0)  (mitochondrial membrane)
   Genes: TAZ1 [YPR140W]

12425. MLCL (2-16:1, 3-18:1, 4-16:1):PC (1-18:0, 2-16:1) acyltransferase, mitochondrial membrane (r_2646_rvs)
   cardiolipin (1-16:1, 2-16:1, 3-18:1, 4-16:1) + 1-acylglycerophosphocholine (18:0) → monolysocardiolipin (2-16:1, 3-18:1, 4-16:1) + phosphatidylcholine (1-18:0, 2-16:1)  (mitochondrial membrane)
   Genes: TAZ1 [YPR140W]

12426. MLCL (2-16:1, 3-18:1, 4-16:1):PC (1-18:1, 2-16:1) acyltransferase, mitochondrial membrane (r_2647_fwd)
   monolysocardiolipin (2-16:1, 3-18:1, 4-16:1) + phosphatidylcholine (1-18:1, 2-16:1) → cardiolipin (1-16:1, 2-16:1, 3-18:1, 4-16:1) + 1-acylglycerophosphocholine (18:1)  (mitochondrial membrane)
   Genes: TAZ1 [YPR140W]

12427. MLCL (2-16:1, 3-18:1, 4-16:1):PC (1-18:1, 2-16:1) acyltransferase, mitochondrial membrane (r_2647_rvs)
   cardiolipin (1-16:1, 2-16:1, 3-18:1, 4-16:1) + 1-acylglycerophosphocholine (18:1) → monolysocardiolipin (2-16:1, 3-18:1, 4-16:1) + phosphatidylcholine (1-18:1, 2-16:1)  (mitochondrial membrane)
   Genes: TAZ1 [YPR140W]

12428. MLCL (2-16:1, 3-18:1, 4-16:1):PC (1-16:0, 2-18:1) acyltransferase, mitochondrial membrane (r_2648_fwd)
   monolysocardiolipin (2-16:1, 3-18:1, 4-16:1) + phosphatidylcholine (1-16:0, 2-18:1) → cardiolipin (1-18:1, 2-16:1, 3-18:1, 4-16:1) + 1-acylglycerophosphocholine (16:0)  (mitochondrial membrane)
   Genes: TAZ1 [YPR140W]

12429. MLCL (2-16:1, 3-18:1, 4-16:1):PC (1-16:1, 2-18:1) acyltransferase, mitochondrial membrane (r_2649_rvs)
   cardiolipin (1-18:1, 2-16:1, 3-18:1, 4-16:1) + 1-acylglycerophosphocholine (16:1) → monolysocardiolipin (2-16:1, 3-18:1, 4-16:1) + phosphatidylcholine (1-16:1, 2-18:1)  (mitochondrial membrane)
   Genes: TAZ1 [YPR140W]

12430. MLCL (2-16:1, 3-18:1, 4-16:1):PC (1-16:1, 2-18:1) acyltransferase, mitochondrial membrane (r_2649_fwd)
   monolysocardiolipin (2-16:1, 3-18:1, 4-16:1) + phosphatidylcholine (1-16:1, 2-18:1) → cardiolipin (1-18:1, 2-16:1, 3-18:1, 4-16:1) + 1-acylglycerophosphocholine (16:1)  (mitochondrial membrane)
   Genes: TAZ1 [YPR140W]

12431. MLCL (2-16:1, 3-18:1, 4-16:1):PC (1-18:0, 2-18:1) acyltransferase, mitochondrial membrane (r_2650_rvs)
   cardiolipin (1-18:1, 2-16:1, 3-18:1, 4-16:1) + 1-acylglycerophosphocholine (18:0) → monolysocardiolipin (2-16:1, 3-18:1, 4-16:1) + phosphatidylcholine (1-18:0, 2-18:1)  (mitochondrial membrane)
   Genes: TAZ1 [YPR140W]

12432. MLCL (2-16:1, 3-18:1, 4-16:1):PC (1-18:0, 2-18:1) acyltransferase, mitochondrial membrane (r_2650_fwd)
   monolysocardiolipin (2-16:1, 3-18:1, 4-16:1) + phosphatidylcholine (1-18:0, 2-18:1) → cardiolipin (1-18:1, 2-16:1, 3-18:1, 4-16:1) + 1-acylglycerophosphocholine (18:0)  (mitochondrial membrane)
   Genes: TAZ1 [YPR140W]

12433. MLCL (2-16:1, 3-18:1, 4-16:1):PC (1-18:1, 2-18:1) acyltransferase, mitochondrial membrane (r_2651_rvs)
   cardiolipin (1-18:1, 2-16:1, 3-18:1, 4-16:1) + 1-acylglycerophosphocholine (18:1) → monolysocardiolipin (2-16:1, 3-18:1, 4-16:1) + phosphatidylcholine (1-18:1, 2-18:1)  (mitochondrial membrane)
   Genes: TAZ1 [YPR140W]

12434. MLCL (2-16:1, 3-18:1, 4-16:1):PC (1-18:1, 2-18:1) acyltransferase, mitochondrial membrane (r_2651_fwd)
   monolysocardiolipin (2-16:1, 3-18:1, 4-16:1) + phosphatidylcholine (1-18:1, 2-18:1) → cardiolipin (1-18:1, 2-16:1, 3-18:1, 4-16:1) + 1-acylglycerophosphocholine (18:1)  (mitochondrial membrane)
   Genes: TAZ1 [YPR140W]

12435. MLCL (1-18:1, 2-16:1, 4-16:1):PC (1-16:0, 2-18:1) acyltransferase, mitochondrial membrane (r_2768_rvs)
   cardiolipin (1-18:1, 2-16:1, 3-18:1, 4-16:1) + 1-acylglycerophosphocholine (16:0) → monolysocardiolipin (1-18:1, 2-16:1, 4-16:1) + phosphatidylcholine (1-16:0, 2-18:1)  (mitochondrial membrane)
   Genes: TAZ1 [YPR140W]

12436. MLCL (1-18:1, 2-16:1, 4-16:1):PC (1-16:1, 2-18:1) acyltransferase, mitochondrial membrane (r_2769_fwd)
   monolysocardiolipin (1-18:1, 2-16:1, 4-16:1) + phosphatidylcholine (1-16:1, 2-18:1) → cardiolipin (1-18:1, 2-16:1, 3-18:1, 4-16:1) + 1-acylglycerophosphocholine (16:1)  (mitochondrial membrane)
   Genes: TAZ1 [YPR140W]

12437. MLCL (1-18:1, 2-16:1, 4-16:1):PC (1-16:1, 2-18:1) acyltransferase, mitochondrial membrane (r_2769_rvs)
   cardiolipin (1-18:1, 2-16:1, 3-18:1, 4-16:1) + 1-acylglycerophosphocholine (16:1) → monolysocardiolipin (1-18:1, 2-16:1, 4-16:1) + phosphatidylcholine (1-16:1, 2-18:1)  (mitochondrial membrane)
   Genes: TAZ1 [YPR140W]

12438. MLCL (1-18:1, 2-16:1, 4-16:1):PC (1-18:0, 2-18:1) acyltransferase, mitochondrial membrane (r_2770_fwd)
   monolysocardiolipin (1-18:1, 2-16:1, 4-16:1) + phosphatidylcholine (1-18:0, 2-18:1) → cardiolipin (1-18:1, 2-16:1, 3-18:1, 4-16:1) + 1-acylglycerophosphocholine (18:0)  (mitochondrial membrane)
   Genes: TAZ1 [YPR140W]

12439. MLCL (1-18:1, 2-16:1, 4-16:1):PC (1-18:0, 2-18:1) acyltransferase, mitochondrial membrane (r_2770_rvs)
   cardiolipin (1-18:1, 2-16:1, 3-18:1, 4-16:1) + 1-acylglycerophosphocholine (18:0) → monolysocardiolipin (1-18:1, 2-16:1, 4-16:1) + phosphatidylcholine (1-18:0, 2-18:1)  (mitochondrial membrane)
   Genes: TAZ1 [YPR140W]

12440. MLCL (1-18:1, 2-16:1, 4-16:1):PC (1-18:1, 2-18:1) acyltransferase, mitochondrial membrane (r_2771_fwd)
   monolysocardiolipin (1-18:1, 2-16:1, 4-16:1) + phosphatidylcholine (1-18:1, 2-18:1) → cardiolipin (1-18:1, 2-16:1, 3-18:1, 4-16:1) + 1-acylglycerophosphocholine (18:1)  (mitochondrial membrane)
   Genes: TAZ1 [YPR140W]

12441. MLCL (1-18:1, 2-16:1, 4-16:1):PC (1-18:1, 2-18:1) acyltransferase, mitochondrial membrane (r_2771_rvs)
   cardiolipin (1-18:1, 2-16:1, 3-18:1, 4-16:1) + 1-acylglycerophosphocholine (18:1) → monolysocardiolipin (1-18:1, 2-16:1, 4-16:1) + phosphatidylcholine (1-18:1, 2-18:1)  (mitochondrial membrane)
   Genes: TAZ1 [YPR140W]

12442. MLCL (2-16:1, 3-18:0, 4-16:1):PC (1-18:1, 2-18:1) acyltransferase, mitochondrial membrane (r_2643_fwd)
   monolysocardiolipin (2-16:1, 3-18:0, 4-16:1) + phosphatidylcholine (1-18:1, 2-18:1) → cardiolipin (1-18:1, 2-16:1, 3-18:0, 4-16:1) + 1-acylglycerophosphocholine (18:1)  (mitochondrial membrane)
   Genes: TAZ1 [YPR140W]

12443. CL (1-18:1, 2-16:1, 3-18:0, 4-16:1) phospholipase (3-position), mitochondrial membrane (r_2612)
   H2O + cardiolipin (1-18:1, 2-16:1, 3-18:0, 4-16:1) → H+ + stearate + monolysocardiolipin (1-18:1, 2-16:1, 4-16:1)  (mitochondrial membrane)
   Genes: CLD1 [YGR110W]

12444. MLCL (2-16:1, 3-18:0, 4-16:1):PC (1-16:0, 2-18:1) acyltransferase, mitochondrial membrane (r_2640_rvs)
   cardiolipin (1-18:1, 2-16:1, 3-18:0, 4-16:1) + 1-acylglycerophosphocholine (16:0) → monolysocardiolipin (2-16:1, 3-18:0, 4-16:1) + phosphatidylcholine (1-16:0, 2-18:1)  (mitochondrial membrane)
   Genes: TAZ1 [YPR140W]

12445. MLCL (2-16:1, 3-18:0, 4-16:1):PC (1-16:0, 2-16:1) acyltransferase, mitochondrial membrane (r_2636_fwd)
   monolysocardiolipin (2-16:1, 3-18:0, 4-16:1) + phosphatidylcholine (1-16:0, 2-16:1) → cardiolipin (1-16:1, 2-16:1, 3-18:0, 4-16:1) + 1-acylglycerophosphocholine (16:0)  (mitochondrial membrane)
   Genes: TAZ1 [YPR140W]

12446. CL (1-16:1, 2-16:1, 3-18:0, 4-16:1) phospholipase (3-position), mitochondrial membrane (r_2606)
   H2O + cardiolipin (1-16:1, 2-16:1, 3-18:0, 4-16:1) → H+ + stearate + monolysocardiolipin (1-16:1, 2-16:1, 4-16:1)  (mitochondrial membrane)
   Genes: CLD1 [YGR110W]

12447. MLCL (1-16:1, 2-16:1, 4-16:1):PC (1-16:0, 2-16:1) acyltransferase, mitochondrial membrane (r_2732_fwd)
   monolysocardiolipin (1-16:1, 2-16:1, 4-16:1) + phosphatidylcholine (1-16:0, 2-16:1) → cardiolipin (1-16:1, 2-16:1, 3-16:1, 4-16:1) + 1-acylglycerophosphocholine (16:0)  (mitochondrial membrane)
   Genes: TAZ1 [YPR140W]

12448. MLCL (1-16:1, 2-16:1, 4-16:1):PC (1-16:0, 2-16:1) acyltransferase, mitochondrial membrane (r_2732_rvs)
   cardiolipin (1-16:1, 2-16:1, 3-16:1, 4-16:1) + 1-acylglycerophosphocholine (16:0) → monolysocardiolipin (1-16:1, 2-16:1, 4-16:1) + phosphatidylcholine (1-16:0, 2-16:1)  (mitochondrial membrane)
   Genes: TAZ1 [YPR140W]

12449. MLCL (1-16:1, 2-16:1, 4-16:1):PC (1-16:1, 2-16:1) acyltransferase, mitochondrial membrane (r_2733_fwd)
   monolysocardiolipin (1-16:1, 2-16:1, 4-16:1) + phosphatidylcholine (1-16:1, 2-16:1) → cardiolipin (1-16:1, 2-16:1, 3-16:1, 4-16:1) + 1-acylglycerophosphocholine (16:1)  (mitochondrial membrane)
   Genes: TAZ1 [YPR140W]

12450. MLCL (1-16:1, 2-16:1, 4-16:1):PC (1-16:1, 2-16:1) acyltransferase, mitochondrial membrane (r_2733_rvs)
   cardiolipin (1-16:1, 2-16:1, 3-16:1, 4-16:1) + 1-acylglycerophosphocholine (16:1) → monolysocardiolipin (1-16:1, 2-16:1, 4-16:1) + phosphatidylcholine (1-16:1, 2-16:1)  (mitochondrial membrane)
   Genes: TAZ1 [YPR140W]

12451. MLCL (1-16:1, 2-16:1, 4-16:1):PC (1-18:0, 2-16:1) acyltransferase, mitochondrial membrane (r_2734_fwd)
   monolysocardiolipin (1-16:1, 2-16:1, 4-16:1) + phosphatidylcholine (1-18:0, 2-16:1) → cardiolipin (1-16:1, 2-16:1, 3-16:1, 4-16:1) + 1-acylglycerophosphocholine (18:0)  (mitochondrial membrane)
   Genes: TAZ1 [YPR140W]

12452. MLCL (1-16:1, 2-16:1, 4-16:1):PC (1-18:0, 2-16:1) acyltransferase, mitochondrial membrane (r_2734_rvs)
   cardiolipin (1-16:1, 2-16:1, 3-16:1, 4-16:1) + 1-acylglycerophosphocholine (18:0) → monolysocardiolipin (1-16:1, 2-16:1, 4-16:1) + phosphatidylcholine (1-18:0, 2-16:1)  (mitochondrial membrane)
   Genes: TAZ1 [YPR140W]

12453. MLCL (1-16:1, 2-16:1, 4-16:1):PC (1-18:1, 2-16:1) acyltransferase, mitochondrial membrane (r_2735_fwd)
   monolysocardiolipin (1-16:1, 2-16:1, 4-16:1) + phosphatidylcholine (1-18:1, 2-16:1) → cardiolipin (1-16:1, 2-16:1, 3-16:1, 4-16:1) + 1-acylglycerophosphocholine (18:1)  (mitochondrial membrane)
   Genes: TAZ1 [YPR140W]

12454. MLCL (1-16:1, 2-16:1, 4-16:1):PC (1-18:1, 2-16:1) acyltransferase, mitochondrial membrane (r_2735_rvs)
   cardiolipin (1-16:1, 2-16:1, 3-16:1, 4-16:1) + 1-acylglycerophosphocholine (18:1) → monolysocardiolipin (1-16:1, 2-16:1, 4-16:1) + phosphatidylcholine (1-18:1, 2-16:1)  (mitochondrial membrane)
   Genes: TAZ1 [YPR140W]

12455. MLCL (1-16:1, 2-16:1, 4-16:1):PC (1-16:0, 2-18:1) acyltransferase, mitochondrial membrane (r_2736_fwd)
   monolysocardiolipin (1-16:1, 2-16:1, 4-16:1) + phosphatidylcholine (1-16:0, 2-18:1) → cardiolipin (1-16:1, 2-16:1, 3-18:1, 4-16:1) + 1-acylglycerophosphocholine (16:0)  (mitochondrial membrane)
   Genes: TAZ1 [YPR140W]

12456. MLCL (1-16:1, 2-16:1, 4-16:1):PC (1-16:0, 2-18:1) acyltransferase, mitochondrial membrane (r_2736_rvs)
   cardiolipin (1-16:1, 2-16:1, 3-18:1, 4-16:1) + 1-acylglycerophosphocholine (16:0) → monolysocardiolipin (1-16:1, 2-16:1, 4-16:1) + phosphatidylcholine (1-16:0, 2-18:1)  (mitochondrial membrane)
   Genes: TAZ1 [YPR140W]

12457. MLCL (1-16:1, 2-16:1, 4-16:1):PC (1-16:1, 2-18:1) acyltransferase, mitochondrial membrane (r_2737_fwd)
   monolysocardiolipin (1-16:1, 2-16:1, 4-16:1) + phosphatidylcholine (1-16:1, 2-18:1) → cardiolipin (1-16:1, 2-16:1, 3-18:1, 4-16:1) + 1-acylglycerophosphocholine (16:1)  (mitochondrial membrane)
   Genes: TAZ1 [YPR140W]

12458. MLCL (1-16:1, 2-16:1, 4-16:1):PC (1-16:1, 2-18:1) acyltransferase, mitochondrial membrane (r_2737_rvs)
   cardiolipin (1-16:1, 2-16:1, 3-18:1, 4-16:1) + 1-acylglycerophosphocholine (16:1) → monolysocardiolipin (1-16:1, 2-16:1, 4-16:1) + phosphatidylcholine (1-16:1, 2-18:1)  (mitochondrial membrane)
   Genes: TAZ1 [YPR140W]

12459. MLCL (1-16:1, 2-16:1, 4-16:1):PC (1-18:0, 2-18:1) acyltransferase, mitochondrial membrane (r_2738_fwd)
   monolysocardiolipin (1-16:1, 2-16:1, 4-16:1) + phosphatidylcholine (1-18:0, 2-18:1) → cardiolipin (1-16:1, 2-16:1, 3-18:1, 4-16:1) + 1-acylglycerophosphocholine (18:0)  (mitochondrial membrane)
   Genes: TAZ1 [YPR140W]

12460. MLCL (1-16:1, 2-16:1, 4-16:1):PC (1-18:0, 2-18:1) acyltransferase, mitochondrial membrane (r_2738_rvs)
   cardiolipin (1-16:1, 2-16:1, 3-18:1, 4-16:1) + 1-acylglycerophosphocholine (18:0) → monolysocardiolipin (1-16:1, 2-16:1, 4-16:1) + phosphatidylcholine (1-18:0, 2-18:1)  (mitochondrial membrane)
   Genes: TAZ1 [YPR140W]

12461. MLCL (1-16:1, 2-16:1, 4-16:1):PC (1-18:1, 2-18:1) acyltransferase, mitochondrial membrane (r_2739_fwd)
   monolysocardiolipin (1-16:1, 2-16:1, 4-16:1) + phosphatidylcholine (1-18:1, 2-18:1) → cardiolipin (1-16:1, 2-16:1, 3-18:1, 4-16:1) + 1-acylglycerophosphocholine (18:1)  (mitochondrial membrane)
   Genes: TAZ1 [YPR140W]

12462. MLCL (1-16:1, 2-16:1, 4-16:1):PC (1-18:1, 2-18:1) acyltransferase, mitochondrial membrane (r_2739_rvs)
   cardiolipin (1-16:1, 2-16:1, 3-18:1, 4-16:1) + 1-acylglycerophosphocholine (18:1) → monolysocardiolipin (1-16:1, 2-16:1, 4-16:1) + phosphatidylcholine (1-18:1, 2-18:1)  (mitochondrial membrane)
   Genes: TAZ1 [YPR140W]

12463. MLCL (2-16:1, 3-16:0, 4-18:1):PC (1-18:1, 2-18:1) acyltransferase, mitochondrial membrane (r_2659_fwd)
   monolysocardiolipin (2-16:1, 3-16:0, 4-18:1) + phosphatidylcholine (1-18:1, 2-18:1) → cardiolipin (1-18:1, 2-16:1, 3-16:0, 4-18:1) + 1-acylglycerophosphocholine (18:1)  (mitochondrial membrane)
   Genes: TAZ1 [YPR140W]

12464. CL (1-18:1, 2-16:1, 3-16:0, 4-18:1) phospholipase (3-position), mitochondrial membrane (r_2613)
   H2O + cardiolipin (1-18:1, 2-16:1, 3-16:0, 4-18:1) → H+ + palmitate + monolysocardiolipin (1-18:1, 2-16:1, 4-18:1)  (mitochondrial membrane)
   Genes: CLD1 [YGR110W]

12465. MLCL (1-18:1, 2-16:1, 4-18:1):PC (1-16:0, 2-16:1) acyltransferase, mitochondrial membrane (r_2772_fwd)
   monolysocardiolipin (1-18:1, 2-16:1, 4-18:1) + phosphatidylcholine (1-16:0, 2-16:1) → cardiolipin (1-18:1, 2-16:1, 3-16:1, 4-18:1) + 1-acylglycerophosphocholine (16:0)  (mitochondrial membrane)
   Genes: TAZ1 [YPR140W]

12466. MLCL (1-18:1, 2-16:1, 4-18:1):PC (1-16:0, 2-16:1) acyltransferase, mitochondrial membrane (r_2772_rvs)
   cardiolipin (1-18:1, 2-16:1, 3-16:1, 4-18:1) + 1-acylglycerophosphocholine (16:0) → monolysocardiolipin (1-18:1, 2-16:1, 4-18:1) + phosphatidylcholine (1-16:0, 2-16:1)  (mitochondrial membrane)
   Genes: TAZ1 [YPR140W]

12467. MLCL (1-18:1, 2-16:1, 4-18:1):PC (1-16:1, 2-16:1) acyltransferase, mitochondrial membrane (r_2773_fwd)
   monolysocardiolipin (1-18:1, 2-16:1, 4-18:1) + phosphatidylcholine (1-16:1, 2-16:1) → cardiolipin (1-18:1, 2-16:1, 3-16:1, 4-18:1) + 1-acylglycerophosphocholine (16:1)  (mitochondrial membrane)
   Genes: TAZ1 [YPR140W]

12468. MLCL (1-18:1, 2-16:1, 4-18:1):PC (1-16:1, 2-16:1) acyltransferase, mitochondrial membrane (r_2773_rvs)
   cardiolipin (1-18:1, 2-16:1, 3-16:1, 4-18:1) + 1-acylglycerophosphocholine (16:1) → monolysocardiolipin (1-18:1, 2-16:1, 4-18:1) + phosphatidylcholine (1-16:1, 2-16:1)  (mitochondrial membrane)
   Genes: TAZ1 [YPR140W]

12469. MLCL (1-18:1, 2-16:1, 4-18:1):PC (1-18:0, 2-16:1) acyltransferase, mitochondrial membrane (r_2774_fwd)
   monolysocardiolipin (1-18:1, 2-16:1, 4-18:1) + phosphatidylcholine (1-18:0, 2-16:1) → cardiolipin (1-18:1, 2-16:1, 3-16:1, 4-18:1) + 1-acylglycerophosphocholine (18:0)  (mitochondrial membrane)
   Genes: TAZ1 [YPR140W]

12470. MLCL (1-18:1, 2-16:1, 4-18:1):PC (1-18:0, 2-16:1) acyltransferase, mitochondrial membrane (r_2774_rvs)
   cardiolipin (1-18:1, 2-16:1, 3-16:1, 4-18:1) + 1-acylglycerophosphocholine (18:0) → monolysocardiolipin (1-18:1, 2-16:1, 4-18:1) + phosphatidylcholine (1-18:0, 2-16:1)  (mitochondrial membrane)
   Genes: TAZ1 [YPR140W]

12471. MLCL (1-18:1, 2-16:1, 4-18:1):PC (1-18:1, 2-16:1) acyltransferase, mitochondrial membrane (r_2775_fwd)
   monolysocardiolipin (1-18:1, 2-16:1, 4-18:1) + phosphatidylcholine (1-18:1, 2-16:1) → cardiolipin (1-18:1, 2-16:1, 3-16:1, 4-18:1) + 1-acylglycerophosphocholine (18:1)  (mitochondrial membrane)
   Genes: TAZ1 [YPR140W]

12472. MLCL (1-18:1, 2-16:1, 4-18:1):PC (1-18:1, 2-16:1) acyltransferase, mitochondrial membrane (r_2775_rvs)
   cardiolipin (1-18:1, 2-16:1, 3-16:1, 4-18:1) + 1-acylglycerophosphocholine (18:1) → monolysocardiolipin (1-18:1, 2-16:1, 4-18:1) + phosphatidylcholine (1-18:1, 2-16:1)  (mitochondrial membrane)
   Genes: TAZ1 [YPR140W]

12473. MLCL (1-18:1, 2-16:1, 4-18:1):PC (1-16:0, 2-18:1) acyltransferase, mitochondrial membrane (r_2776_fwd)
   monolysocardiolipin (1-18:1, 2-16:1, 4-18:1) + phosphatidylcholine (1-16:0, 2-18:1) → 1-acylglycerophosphocholine (16:0) + cardiolipin (1-18:1, 2-16:1, 3-18:1, 4-18:1)  (mitochondrial membrane)
   Genes: TAZ1 [YPR140W]

12474. MLCL (2-16:1, 3-16:0, 4-16:1):PC (1-16:0, 2-16:1) acyltransferase, mitochondrial membrane (r_2620_rvs)
   cardiolipin (1-16:1, 2-16:1, 3-16:0, 4-16:1) + 1-acylglycerophosphocholine (16:0) → monolysocardiolipin (2-16:1, 3-16:0, 4-16:1) + phosphatidylcholine (1-16:0, 2-16:1)  (mitochondrial membrane)
   Genes: TAZ1 [YPR140W]

12475. MLCL (2-16:1, 3-16:0, 4-16:1):PC (1-16:0, 2-16:1) acyltransferase, mitochondrial membrane (r_2620_fwd)
   monolysocardiolipin (2-16:1, 3-16:0, 4-16:1) + phosphatidylcholine (1-16:0, 2-16:1) → cardiolipin (1-16:1, 2-16:1, 3-16:0, 4-16:1) + 1-acylglycerophosphocholine (16:0)  (mitochondrial membrane)
   Genes: TAZ1 [YPR140W]

12476. CL (1-16:1, 2-16:1, 3-16:0, 4-16:1) phospholipase (3-position), mitochondrial membrane (r_2605)
   H2O + cardiolipin (1-16:1, 2-16:1, 3-16:0, 4-16:1) → H+ + palmitate + monolysocardiolipin (1-16:1, 2-16:1, 4-16:1)  (mitochondrial membrane)
   Genes: CLD1 [YGR110W]

12477. MLCL (2-16:1, 3-16:0, 4-16:1):PC (1-16:1, 2-16:1) acyltransferase, mitochondrial membrane (r_2621_rvs)
   cardiolipin (1-16:1, 2-16:1, 3-16:0, 4-16:1) + 1-acylglycerophosphocholine (16:1) → monolysocardiolipin (2-16:1, 3-16:0, 4-16:1) + phosphatidylcholine (1-16:1, 2-16:1)  (mitochondrial membrane)
   Genes: TAZ1 [YPR140W]

12478. MLCL (2-16:1, 3-16:0, 4-16:1):PC (1-16:1, 2-16:1) acyltransferase, mitochondrial membrane (r_2621_fwd)
   monolysocardiolipin (2-16:1, 3-16:0, 4-16:1) + phosphatidylcholine (1-16:1, 2-16:1) → cardiolipin (1-16:1, 2-16:1, 3-16:0, 4-16:1) + 1-acylglycerophosphocholine (16:1)  (mitochondrial membrane)
   Genes: TAZ1 [YPR140W]

12479. MLCL (2-16:1, 3-16:0, 4-16:1):PC (1-18:0, 2-16:1) acyltransferase, mitochondrial membrane (r_2622_rvs)
   cardiolipin (1-16:1, 2-16:1, 3-16:0, 4-16:1) + 1-acylglycerophosphocholine (18:0) → monolysocardiolipin (2-16:1, 3-16:0, 4-16:1) + phosphatidylcholine (1-18:0, 2-16:1)  (mitochondrial membrane)
   Genes: TAZ1 [YPR140W]

12480. MLCL (2-16:1, 3-16:0, 4-16:1):PC (1-18:0, 2-16:1) acyltransferase, mitochondrial membrane (r_2622_fwd)
   monolysocardiolipin (2-16:1, 3-16:0, 4-16:1) + phosphatidylcholine (1-18:0, 2-16:1) → cardiolipin (1-16:1, 2-16:1, 3-16:0, 4-16:1) + 1-acylglycerophosphocholine (18:0)  (mitochondrial membrane)
   Genes: TAZ1 [YPR140W]

12481. MLCL (2-16:1, 3-16:0, 4-16:1):PC (1-18:1, 2-16:1) acyltransferase, mitochondrial membrane (r_2623_rvs)
   cardiolipin (1-16:1, 2-16:1, 3-16:0, 4-16:1) + 1-acylglycerophosphocholine (18:1) → monolysocardiolipin (2-16:1, 3-16:0, 4-16:1) + phosphatidylcholine (1-18:1, 2-16:1)  (mitochondrial membrane)
   Genes: TAZ1 [YPR140W]

12482. MLCL (2-16:1, 3-16:0, 4-16:1):PC (1-18:1, 2-16:1) acyltransferase, mitochondrial membrane (r_2623_fwd)
   monolysocardiolipin (2-16:1, 3-16:0, 4-16:1) + phosphatidylcholine (1-18:1, 2-16:1) → cardiolipin (1-16:1, 2-16:1, 3-16:0, 4-16:1) + 1-acylglycerophosphocholine (18:1)  (mitochondrial membrane)
   Genes: TAZ1 [YPR140W]

12483. MLCL (2-16:1, 3-16:0, 4-16:1):PC (1-18:1, 2-18:1) acyltransferase, mitochondrial membrane (r_2627_rvs)
   cardiolipin (1-18:1, 2-16:1, 3-16:0, 4-16:1) + 1-acylglycerophosphocholine (18:1) → monolysocardiolipin (2-16:1, 3-16:0, 4-16:1) + phosphatidylcholine (1-18:1, 2-18:1)  (mitochondrial membrane)
   Genes: TAZ1 [YPR140W]

12484. MLCL (2-16:1, 3-16:0, 4-16:1):PC (1-16:0, 2-18:1) acyltransferase, mitochondrial membrane (r_2624_fwd)
   monolysocardiolipin (2-16:1, 3-16:0, 4-16:1) + phosphatidylcholine (1-16:0, 2-18:1) → cardiolipin (1-18:1, 2-16:1, 3-16:0, 4-16:1) + 1-acylglycerophosphocholine (16:0)  (mitochondrial membrane)
   Genes: TAZ1 [YPR140W]

12485. MLCL (2-16:1, 3-16:0, 4-16:1):PC (1-16:0, 2-18:1) acyltransferase, mitochondrial membrane (r_2624_rvs)
   cardiolipin (1-18:1, 2-16:1, 3-16:0, 4-16:1) + 1-acylglycerophosphocholine (16:0) → monolysocardiolipin (2-16:1, 3-16:0, 4-16:1) + phosphatidylcholine (1-16:0, 2-18:1)  (mitochondrial membrane)
   Genes: TAZ1 [YPR140W]

12486. MLCL (2-16:1, 3-16:0, 4-16:1):PC (1-16:1, 2-18:1) acyltransferase, mitochondrial membrane (r_2625_fwd)
   monolysocardiolipin (2-16:1, 3-16:0, 4-16:1) + phosphatidylcholine (1-16:1, 2-18:1) → cardiolipin (1-18:1, 2-16:1, 3-16:0, 4-16:1) + 1-acylglycerophosphocholine (16:1)  (mitochondrial membrane)
   Genes: TAZ1 [YPR140W]

12487. MLCL (2-16:1, 3-16:0, 4-16:1):PC (1-16:1, 2-18:1) acyltransferase, mitochondrial membrane (r_2625_rvs)
   cardiolipin (1-18:1, 2-16:1, 3-16:0, 4-16:1) + 1-acylglycerophosphocholine (16:1) → monolysocardiolipin (2-16:1, 3-16:0, 4-16:1) + phosphatidylcholine (1-16:1, 2-18:1)  (mitochondrial membrane)
   Genes: TAZ1 [YPR140W]